AGORA2 Shigella flexneri 1485 80: NAD metabolism
Organism: Shigella flexneri 1485 80
18 reactions and 17 genes.

- L-aspartate + Water + O2 -> Hydrogen peroxide + Ammonium + Oxaloacetate in the cytosol. L-aspartate oxidase (EC 1.4.3.16), encoded by SF148580_RS15590. MetaNetX MNXR81763.
- L-aspartate + Fumarate -> proton + Iminoaspartate + Succinate in the cytosol. L-aspartate oxidase (EC 1.4.3.16), no gene assigned.
- Dihydroxyacetone phosphate + Iminoaspartate -> 2 Water + hydrogenphosphate + quinolinate(2-) in the cytosol. quinolinate synthase (EC 4.1.99.-), encoded by 766155.3.828.peg. MetaNetX MNXR84092.
- 2 proton + 5-Phospho-alpha-D-ribose 1-diphosphate + quinolinate(2-) -> Carbon dioxide + Nicotinate D-ribonucleotide + Diphosphate in the cytosol. Nicotinate-Nucleotide Diphosphorylase (Carboxylating) (EC 2.4.2.19), encoded by 766155.3.278.peg. Rhea 12736; KEGG R03348; MetaNetX MNXR101980.
- ATP + proton + Nicotinate D-ribonucleotide -> Deamino-NAD+ + Diphosphate in the cytosol. Nicotinate-Nucleotide Adenylyltransferase (EC 2.7.7.1, 2.7.7.18), encoded by 766155.3.729.peg. Rhea 22863; KEGG R03005; MetaNetX MNXR101978.
- ATP + Deamino-NAD+ + Ammonium -> AMP + proton + Nicotinamide adenine dinucleotide + Diphosphate in the cytosol. NAD synthase (nh3) (EC 6.3.1.5, 6.3.5.1), encoded by 766155.3.1737.peg. Rhea 21191; KEGG R00189; MetaNetX MNXR101897.
- 5,6-Dimethylbenzimidazole + Nicotinate D-ribonucleotide -> N1-(5-Phospho-alpha-D-ribosyl)-5,6-dimethylbenzimidazole + proton + Nicotinate in the cytosol. Nicotinate-nucleotide dimethylbenzimidazole phosphoribosyltransferase (EC 2.4.2.21), encoded by SF148580_RS10915. MetaNetX MNXR3837.
- proton + Nicotinate + 5-Phospho-alpha-D-ribose 1-diphosphate -> Nicotinate D-ribonucleotide + Diphosphate in the cytosol. NAPRTase (EC 2.4.2.11), encoded by SF148580_RS13095. MetaNetX MNXR101910.
- Water + Nicotinate D-ribonucleotide -> Nicotinate D-ribonucleoside + hydrogenphosphate in the cytosol. Nicotinate D-Ribonucleotide Phosphohydrolase (EC 3.1.3.-, 3.1.3.5), encoded by SF148580_RS03185. Rhea 30938; KEGG R03346; MetaNetX MNXR102027.
- proton + Nicotinate + alpha-D-Ribose 1-phosphate <-> Nicotinate D-ribonucleoside + hydrogenphosphate in the cytosol. nucleotide phosphatase (EC 2.4.2.1), encoded by SF148580_RS00820. MetaNetX MNXR3856.
- L-aspartate + O2 -> Hydrogen peroxide + proton + Iminoaspartate in the cytosol. L-aspartate oxidase (EC 1.4.3.16), encoded by 766155.3.3078.peg or 766155.3.3081.peg. MetaNetX MNXR81767.
- ATP + Nicotinamide adenine dinucleotide -> ADP + proton + Nicotinamide adenine dinucleotide phosphate in the cytosol. NAD Kinase (EC 2.7.1.23), encoded by SF148580_RS17005. Rhea 18632; KEGG R00104; MetaNetX MNXR101882.
- dTTP + Nicotinamide adenine dinucleotide -> dTDP + proton + Nicotinamide adenine dinucleotide phosphate in the cytosol. NAD kinase (dTTP) (EC 2.7.1.23), encoded by SF148580_RS17005. MetaNetX MNXR94325.
- ATP + proton + NMN -> Nicotinamide adenine dinucleotide + Diphosphate in the cytosol. nicotinamide-nucleotide adenylyltransferase (EC 2.7.7.1, 2.7.7.18), encoded by SF148580_RS00860. Rhea 21363; KEGG R00137; MetaNetX MNXR95841.
- ADP + proton + NMN -> ATP + N-Ribosylnicotinamide in the cytosol. NMN phosphatase (EC 3.1.3.2), encoded by SF148580_RS00860. MetaNetX MNXR4644.
- hydrogenphosphate + N-Ribosylnicotinamide <-> proton + Nicotinamide + alpha-D-Ribose 1-phosphate in the cytosol. Purine-Nucleoside Phosphorylase (EC 2.4.2.-, 2.4.2.1), encoded by SF148580_RS00820. KEGG R02294; MetaNetX MNXR103048.
- Water + Nicotinamide -> Nicotinate + Ammonium in the cytosol. nicotinamidase (EC 3.5.1.19), encoded by SF148580_RS08745. MetaNetX MNXR83458.
- Nicotinamide adenine dinucleotide + Nicotinamide adenine dinucleotide phosphate - reduced <-> Nicotinamide adenine dinucleotide - reduced + Nicotinamide adenine dinucleotide phosphate in the cytosol. NAD(P) transhydrogenase (B-specific) (EC 1.6.1.1), encoded by SF148580_RS20680 or SF148580_RS09910 or SF148580_RS09905. MetaNetX MNXR3771.